Reactions with no subsystem in an organism or community that the file does not name (part 12 of 106)
Subsystem of modelKMX_Glucoseoxidase (edkerk/pcSecYeastSpecies), a genome-scale metabolic model of an organism or community that the file does not name. It holds 17130 reactions and 738 genes.

2236. Biding of KLMA_10231-SRPC-SRC to the translocator SEC61C alternative SRCPC and SRC dissociation
   2 H2O + 2 GTP + KLMA 10231 translocate 2 -> H+ + 2 phosphate + 2 GDP + KLMA 10231 translocate 3  (cytoplasm)

2237. r_KLMA_10234_peptide_translation
   865 ATP + 1730 H2O + 865 GTP + 28 Val-tRNA(Val) + 19 Ile-tRNA(Ile) + 41 Leu-tRNA(Leu) + 16 Trp-tRNA(Trp) + 9 Met-tRNA(Met) + 7 Cys-tRNA(Cys) + 11 His-tRNA(His) + 26 Tyr-tRNA(Tyr) + 19 Ala-tRNA(Ala) + 30 Asn-tRNA(Asn) + 25 Gln-tRNA(Gln) + 35 Gly-tRNA(Gly) + 21 Lys-tRNA(Lys) + 16 Phe-tRNA(Phe) + 15 Pro-tRNA(Pro) + 24 Ser-tRNA(Ser) + 19 Thr-tRNA(Thr) + 39 Asp-tRNA(Asp) + 11 s_0428 + 21 s_0748 -> 1730 H+ + 865 ADP + 1730 phosphate + 865 GDP + 28 tRNA(Val), cytoplasmic + 19 tRNA(Ile), cytoplasmic + 41 tRNA(Leu), cytoplasmic + 16 tRNA(Trp), cytoplasmic + 9 tRNA(Met), cytoplasmic + 7 tRNA(Cys), cytoplasmic + 11 tRNA(His), cytoplasmic + 26 tRNA(Tyr), cytoplasmic + 19 tRNA(Ala), cytoplasmic + 30 tRNA(Asn), cytoplasmic + 25 tRNA(Gln), cytoplasmic + 35 tRNA(Gly), cytoplasmic + 21 tRNA(Lys), cytoplasmic + 16 tRNA(Phe), cytoplasmic + 15 tRNA(Pro), cytoplasmic + 24 tRNA(Ser), cytoplasmic + 19 tRNA(Thr), cytoplasmic + 39 tRNA(Asp), cytoplasmic + KLMA 10234 peptide + 11 s_1583 + 21 s_1591  (cytoplasm)

2238. KLMA_10234 signal peptide recognition
   KLMA 10234 peptide -> KLMA 10234 translocate 1  (cytoplasm)

2239. KLMA_10234 signal peptide recognition
   KLMA 10234 translocate 1 -> KLMA 10234 translocate 2  (cytoplasm)

2240. Biding of KLMA_10234-SRPC-SRC to the translocator SEC61C SRCPC and SRC dissociation
   2 H2O + 2 GTP + KLMA 10234 translocate 2 -> H+ + 2 phosphate + 2 GDP + KLMA 10234 translocate 3  (cytoplasm)

2241. Biding of KLMA_10234-SRPC-SRC to the translocator SEC61C alternative SRCPC and SRC dissociation
   2 H2O + 2 GTP + KLMA 10234 translocate 2 -> H+ + 2 phosphate + 2 GDP + KLMA 10234 translocate 3  (cytoplasm)

2242. r_KLMA_10243_peptide_translation
   555 ATP + 1110 H2O + 555 GTP + 18 Val-tRNA(Val) + 14 Ile-tRNA(Ile) + 36 Leu-tRNA(Leu) + 2 Trp-tRNA(Trp) + 10 Met-tRNA(Met) + 8 Cys-tRNA(Cys) + 4 His-tRNA(His) + 11 Tyr-tRNA(Tyr) + 11 Ala-tRNA(Ala) + 9 Asn-tRNA(Asn) + 12 Gln-tRNA(Gln) + 16 Gly-tRNA(Gly) + 27 Lys-tRNA(Lys) + 11 Phe-tRNA(Phe) + 11 Pro-tRNA(Pro) + 13 Ser-tRNA(Ser) + 14 Thr-tRNA(Thr) + 17 Asp-tRNA(Asp) + 10 s_0428 + 23 s_0748 -> 1110 H+ + 555 ADP + 1110 phosphate + 555 GDP + 18 tRNA(Val), cytoplasmic + 14 tRNA(Ile), cytoplasmic + 36 tRNA(Leu), cytoplasmic + 2 tRNA(Trp), cytoplasmic + 10 tRNA(Met), cytoplasmic + 8 tRNA(Cys), cytoplasmic + 4 tRNA(His), cytoplasmic + 11 tRNA(Tyr), cytoplasmic + 11 tRNA(Ala), cytoplasmic + 9 tRNA(Asn), cytoplasmic + 12 tRNA(Gln), cytoplasmic + 16 tRNA(Gly), cytoplasmic + 27 tRNA(Lys), cytoplasmic + 11 tRNA(Phe), cytoplasmic + 11 tRNA(Pro), cytoplasmic + 13 tRNA(Ser), cytoplasmic + 14 tRNA(Thr), cytoplasmic + 17 tRNA(Asp), cytoplasmic + KLMA 10243 peptide + 10 s_1583 + 23 s_1591  (cytoplasm)

2243. KLMA_10243 folding into c
   KLMA 10243 peptide -> KLMA 10243 folding  (cytoplasm)

2244. r_1029_fwd_complex_formation
   KLMA 10243 folding -> r 1029 fwd complex  (cytoplasm)

2245. r_1029_rvs_complex_formation
   KLMA 10243 folding -> r 1029 rvs complex  (cytoplasm)

2246. r_1036_complex_formation
   KLMA 10243 folding -> r 1036 complex  (cytoplasm)

2247. KLMA_10243 Misfolding
   KLMA 10243 folding -> KLMA 10243 misfolding  (cytoplasm)

2248. KLMA_10243 Misfolding
   KLMA 10243 misfolding -> KLMA 10243 subunit  (cytoplasm)

2249. r_KLMA_10243_subunit_degradation
   358 ATP + 358 H2O + KLMA 10243 subunit -> 358 H+ + 358 ADP + 358 phosphate + 16 L-glycine + 13 L-serine + 23 L-glutamate + 12 L-glutamine + 17 L-aspartate + 11 L-alanine + 9 L-asparagine + 10 L-arginine + 14 L-threonine + 8 L-cysteine + 2 L-tryptophan + 10 L-methionine + 36 L-leucine + 18 L-valine + 14 L-isoleucine + 27 L-lysine + 11 L-proline + 4 L-histidine + 11 L-phenylalanine + 11 L-tyrosine  (cytoplasm)

2250. r_KLMA_10244_peptide_translation
   957 ATP + 1914 H2O + 957 GTP + 33 Val-tRNA(Val) + 26 Ile-tRNA(Ile) + 46 Leu-tRNA(Leu) + 17 Trp-tRNA(Trp) + 15 Met-tRNA(Met) + 3 Cys-tRNA(Cys) + 23 His-tRNA(His) + 23 Tyr-tRNA(Tyr) + 39 Ala-tRNA(Ala) + 24 Asn-tRNA(Asn) + 17 Gln-tRNA(Gln) + 32 Gly-tRNA(Gly) + 29 Lys-tRNA(Lys) + 22 Phe-tRNA(Phe) + 16 Pro-tRNA(Pro) + 28 Ser-tRNA(Ser) + 16 Thr-tRNA(Thr) + 27 Asp-tRNA(Asp) + 25 s_0428 + 17 s_0748 -> 1914 H+ + 957 ADP + 1914 phosphate + 957 GDP + 33 tRNA(Val), cytoplasmic + 26 tRNA(Ile), cytoplasmic + 46 tRNA(Leu), cytoplasmic + 17 tRNA(Trp), cytoplasmic + 15 tRNA(Met), cytoplasmic + 3 tRNA(Cys), cytoplasmic + 23 tRNA(His), cytoplasmic + 23 tRNA(Tyr), cytoplasmic + 39 tRNA(Ala), cytoplasmic + 24 tRNA(Asn), cytoplasmic + 17 tRNA(Gln), cytoplasmic + 32 tRNA(Gly), cytoplasmic + 29 tRNA(Lys), cytoplasmic + 22 tRNA(Phe), cytoplasmic + 16 tRNA(Pro), cytoplasmic + 28 tRNA(Ser), cytoplasmic + 16 tRNA(Thr), cytoplasmic + 27 tRNA(Asp), cytoplasmic + KLMA 10244 peptide + 25 s_1583 + 17 s_1591  (cytoplasm)

2251. KLMA_10244_Post_translation_PSTA_sec_RAC_complex
   KLMA 10244 peptide -> KLMA 10244 translocate 1  (cytoplasm)

2252. KLMA_10244_Post_translation_PSTA_sec_Ssa1_Ydj1_Snl1_complex
   ATP + H2O + KLMA 10244 translocate 1 -> H+ + ADP + phosphate + KLMA 10244 translocate 2  (cytoplasm)

2253. KLMA_10244_Post_translation_PSTA_sec_SEC61SEC63C_complex
   KLMA 10244 translocate 2 -> KLMA 10244 translocate 3  (cytoplasm)

2254. r_KLMA_10253_peptide_translation
   2353 ATP + 4706 H2O + 2353 GTP + 101 Val-tRNA(Val) + 72 Ile-tRNA(Ile) + 108 Leu-tRNA(Leu) + 8 Trp-tRNA(Trp) + 24 Met-tRNA(Met) + 11 Cys-tRNA(Cys) + 29 His-tRNA(His) + 33 Tyr-tRNA(Tyr) + 104 Ala-tRNA(Ala) + 40 Asn-tRNA(Asn) + 40 Gln-tRNA(Gln) + 93 Gly-tRNA(Gly) + 73 Lys-tRNA(Lys) + 44 Phe-tRNA(Phe) + 58 Pro-tRNA(Pro) + 67 Ser-tRNA(Ser) + 60 Thr-tRNA(Thr) + 81 Asp-tRNA(Asp) + 59 s_0428 + 71 s_0748 -> 4706 H+ + 2353 ADP + 4706 phosphate + 2353 GDP + 101 tRNA(Val), cytoplasmic + 72 tRNA(Ile), cytoplasmic + 108 tRNA(Leu), cytoplasmic + 8 tRNA(Trp), cytoplasmic + 24 tRNA(Met), cytoplasmic + 11 tRNA(Cys), cytoplasmic + 29 tRNA(His), cytoplasmic + 33 tRNA(Tyr), cytoplasmic + 104 tRNA(Ala), cytoplasmic + 40 tRNA(Asn), cytoplasmic + 40 tRNA(Gln), cytoplasmic + 93 tRNA(Gly), cytoplasmic + 73 tRNA(Lys), cytoplasmic + 44 tRNA(Phe), cytoplasmic + 58 tRNA(Pro), cytoplasmic + 67 tRNA(Ser), cytoplasmic + 60 tRNA(Thr), cytoplasmic + 81 tRNA(Asp), cytoplasmic + KLMA 10253 peptide + 59 s_1583 + 71 s_1591  (cytoplasm)

2255. KLMA_10253 folding into c
   KLMA 10253 peptide -> KLMA 10253 folding  (cytoplasm)

2256. r_0039_complex_formation
   KLMA 10253 folding -> r 0039 complex  (cytoplasm)

2257. KLMA_10253 Misfolding
   KLMA 10253 folding -> KLMA 10253 misfolding  (cytoplasm)

2258. KLMA_10253 Misfolding
   KLMA 10253 misfolding -> KLMA 10253 subunit  (cytoplasm)

2259. r_KLMA_10253_subunit_degradation
   1527 ATP + 1527 H2O + KLMA 10253 subunit -> 1527 H+ + 1527 ADP + 1527 phosphate + 93 L-glycine + 67 L-serine + 71 L-glutamate + 40 L-glutamine + 81 L-aspartate + 104 L-alanine + 40 L-asparagine + 59 L-arginine + 60 L-threonine + 11 L-cysteine + 8 L-tryptophan + 24 L-methionine + 108 L-leucine + 101 L-valine + 72 L-isoleucine + 73 L-lysine + 58 L-proline + 29 L-histidine + 44 L-phenylalanine + 33 L-tyrosine  (cytoplasm)

2260. r_KLMA_10257_peptide_translation
   1055 ATP + 2110 H2O + 1055 GTP + 29 Val-tRNA(Val) + 51 Ile-tRNA(Ile) + 62 Leu-tRNA(Leu) + 7 Trp-tRNA(Trp) + 15 Met-tRNA(Met) + 12 Cys-tRNA(Cys) + 13 His-tRNA(His) + 12 Tyr-tRNA(Tyr) + 22 Ala-tRNA(Ala) + 25 Asn-tRNA(Asn) + 16 Gln-tRNA(Gln) + 22 Gly-tRNA(Gly) + 26 Lys-tRNA(Lys) + 26 Phe-tRNA(Phe) + 12 Pro-tRNA(Pro) + 57 Ser-tRNA(Ser) + 37 Thr-tRNA(Thr) + 25 Asp-tRNA(Asp) + 21 s_0428 + 37 s_0748 -> 2110 H+ + 1055 ADP + 2110 phosphate + 1055 GDP + 29 tRNA(Val), cytoplasmic + 51 tRNA(Ile), cytoplasmic + 62 tRNA(Leu), cytoplasmic + 7 tRNA(Trp), cytoplasmic + 15 tRNA(Met), cytoplasmic + 12 tRNA(Cys), cytoplasmic + 13 tRNA(His), cytoplasmic + 12 tRNA(Tyr), cytoplasmic + 22 tRNA(Ala), cytoplasmic + 25 tRNA(Asn), cytoplasmic + 16 tRNA(Gln), cytoplasmic + 22 tRNA(Gly), cytoplasmic + 26 tRNA(Lys), cytoplasmic + 26 tRNA(Phe), cytoplasmic + 12 tRNA(Pro), cytoplasmic + 57 tRNA(Ser), cytoplasmic + 37 tRNA(Thr), cytoplasmic + 25 tRNA(Asp), cytoplasmic + KLMA 10257 peptide + 21 s_1583 + 37 s_1591  (cytoplasm)

2261. KLMA_10257 signal peptide recognition
   KLMA 10257 peptide -> KLMA 10257 translocate 1  (cytoplasm)

2262. KLMA_10257 signal peptide recognition
   KLMA 10257 translocate 1 -> KLMA 10257 translocate 2  (cytoplasm)

2263. Biding of KLMA_10257-SRPC-SRC to the translocator SEC61C SRCPC and SRC dissociation
   2 H2O + 2 GTP + KLMA 10257 translocate 2 -> H+ + 2 phosphate + 2 GDP + KLMA 10257 translocate 3  (cytoplasm)

2264. Biding of KLMA_10257-SRPC-SRC to the translocator SEC61C alternative SRCPC and SRC dissociation
   2 H2O + 2 GTP + KLMA 10257 translocate 2 -> H+ + 2 phosphate + 2 GDP + KLMA 10257 translocate 3  (cytoplasm)

2265. r_KLMA_10260_peptide_translation
   1307 ATP + 2614 H2O + 1307 GTP + 28 Val-tRNA(Val) + 36 Ile-tRNA(Ile) + 56 Leu-tRNA(Leu) + 12 Trp-tRNA(Trp) + 15 Met-tRNA(Met) + 9 Cys-tRNA(Cys) + 4 His-tRNA(His) + 19 Tyr-tRNA(Tyr) + 43 Ala-tRNA(Ala) + 52 Asn-tRNA(Asn) + 21 Gln-tRNA(Gln) + 50 Gly-tRNA(Gly) + 31 Lys-tRNA(Lys) + 35 Phe-tRNA(Phe) + 28 Pro-tRNA(Pro) + 77 Ser-tRNA(Ser) + 46 Thr-tRNA(Thr) + 48 Asp-tRNA(Asp) + 21 s_0428 + 22 s_0748 -> 2614 H+ + 1307 ADP + 2614 phosphate + 1307 GDP + 28 tRNA(Val), cytoplasmic + 36 tRNA(Ile), cytoplasmic + 56 tRNA(Leu), cytoplasmic + 12 tRNA(Trp), cytoplasmic + 15 tRNA(Met), cytoplasmic + 9 tRNA(Cys), cytoplasmic + 4 tRNA(His), cytoplasmic + 19 tRNA(Tyr), cytoplasmic + 43 tRNA(Ala), cytoplasmic + 52 tRNA(Asn), cytoplasmic + 21 tRNA(Gln), cytoplasmic + 50 tRNA(Gly), cytoplasmic + 31 tRNA(Lys), cytoplasmic + 35 tRNA(Phe), cytoplasmic + 28 tRNA(Pro), cytoplasmic + 77 tRNA(Ser), cytoplasmic + 46 tRNA(Thr), cytoplasmic + 48 tRNA(Asp), cytoplasmic + KLMA 10260 peptide + 21 s_1583 + 22 s_1591  (cytoplasm)

2266. KLMA_10260 signal peptide recognition
   KLMA 10260 peptide -> KLMA 10260 translocate 1  (cytoplasm)

2267. KLMA_10260 signal peptide recognition
   KLMA 10260 translocate 1 -> KLMA 10260 translocate 2  (cytoplasm)

2268. Biding of KLMA_10260-SRPC-SRC to the translocator SEC61C SRCPC and SRC dissociation
   2 H2O + 2 GTP + KLMA 10260 translocate 2 -> H+ + 2 phosphate + 2 GDP + KLMA 10260 translocate 3  (cytoplasm)

2269. Biding of KLMA_10260-SRPC-SRC to the translocator SEC61C alternative SRCPC and SRC dissociation
   2 H2O + 2 GTP + KLMA 10260 translocate 2 -> H+ + 2 phosphate + 2 GDP + KLMA 10260 translocate 3  (cytoplasm)

2270. r_KLMA_10279_peptide_translation
   1039 ATP + 2078 H2O + 1039 GTP + 40 Val-tRNA(Val) + 33 Ile-tRNA(Ile) + 50 Leu-tRNA(Leu) + 4 Trp-tRNA(Trp) + 8 Met-tRNA(Met) + Cys-tRNA(Cys) + 10 His-tRNA(His) + 19 Tyr-tRNA(Tyr) + 40 Ala-tRNA(Ala) + 26 Asn-tRNA(Asn) + 16 Gln-tRNA(Gln) + 34 Gly-tRNA(Gly) + 43 Lys-tRNA(Lys) + 25 Phe-tRNA(Phe) + 24 Pro-tRNA(Pro) + 34 Ser-tRNA(Ser) + 38 Thr-tRNA(Thr) + 22 Asp-tRNA(Asp) + 20 s_0428 + 32 s_0748 -> 2078 H+ + 1039 ADP + 2078 phosphate + 1039 GDP + 40 tRNA(Val), cytoplasmic + 33 tRNA(Ile), cytoplasmic + 50 tRNA(Leu), cytoplasmic + 4 tRNA(Trp), cytoplasmic + 8 tRNA(Met), cytoplasmic + tRNA(Cys), cytoplasmic + 10 tRNA(His), cytoplasmic + 19 tRNA(Tyr), cytoplasmic + 40 tRNA(Ala), cytoplasmic + 26 tRNA(Asn), cytoplasmic + 16 tRNA(Gln), cytoplasmic + 34 tRNA(Gly), cytoplasmic + 43 tRNA(Lys), cytoplasmic + 25 tRNA(Phe), cytoplasmic + 24 tRNA(Pro), cytoplasmic + 34 tRNA(Ser), cytoplasmic + 38 tRNA(Thr), cytoplasmic + 22 tRNA(Asp), cytoplasmic + KLMA 10279 peptide + 20 s_1583 + 32 s_1591  (cytoplasm)

2271. r_KLMA_10289_peptide_translation
   1013 ATP + 2026 H2O + 1013 GTP + 36 Val-tRNA(Val) + 50 Ile-tRNA(Ile) + 75 Leu-tRNA(Leu) + 16 Trp-tRNA(Trp) + 8 Met-tRNA(Met) + 6 Cys-tRNA(Cys) + 18 His-tRNA(His) + 23 Tyr-tRNA(Tyr) + 19 Ala-tRNA(Ala) + 28 Asn-tRNA(Asn) + 13 Gln-tRNA(Gln) + 18 Gly-tRNA(Gly) + 19 Lys-tRNA(Lys) + 34 Phe-tRNA(Phe) + 25 Pro-tRNA(Pro) + 39 Ser-tRNA(Ser) + 31 Thr-tRNA(Thr) + 14 Asp-tRNA(Asp) + 12 s_0428 + 22 s_0748 -> 2026 H+ + 1013 ADP + 2026 phosphate + 1013 GDP + 36 tRNA(Val), cytoplasmic + 50 tRNA(Ile), cytoplasmic + 75 tRNA(Leu), cytoplasmic + 16 tRNA(Trp), cytoplasmic + 8 tRNA(Met), cytoplasmic + 6 tRNA(Cys), cytoplasmic + 18 tRNA(His), cytoplasmic + 23 tRNA(Tyr), cytoplasmic + 19 tRNA(Ala), cytoplasmic + 28 tRNA(Asn), cytoplasmic + 13 tRNA(Gln), cytoplasmic + 18 tRNA(Gly), cytoplasmic + 19 tRNA(Lys), cytoplasmic + 34 tRNA(Phe), cytoplasmic + 25 tRNA(Pro), cytoplasmic + 39 tRNA(Ser), cytoplasmic + 31 tRNA(Thr), cytoplasmic + 14 tRNA(Asp), cytoplasmic + KLMA 10289 peptide + 12 s_1583 + 22 s_1591  (cytoplasm)

2272. KLMA_10289 signal peptide recognition
   KLMA 10289 peptide -> KLMA 10289 translocate 1  (cytoplasm)

2273. KLMA_10289 signal peptide recognition
   KLMA 10289 translocate 1 -> KLMA 10289 translocate 2  (cytoplasm)

2274. Biding of KLMA_10289-SRPC-SRC to the translocator SEC61C SRCPC and SRC dissociation
   2 H2O + 2 GTP + KLMA 10289 translocate 2 -> H+ + 2 phosphate + 2 GDP + KLMA 10289 translocate 3  (cytoplasm)

2275. Biding of KLMA_10289-SRPC-SRC to the translocator SEC61C alternative SRCPC and SRC dissociation
   2 H2O + 2 GTP + KLMA 10289 translocate 2 -> H+ + 2 phosphate + 2 GDP + KLMA 10289 translocate 3  (cytoplasm)

2276. r_KLMA_10294_peptide_translation
   433 ATP + 866 H2O + 433 GTP + 15 Val-tRNA(Val) + 19 Ile-tRNA(Ile) + 17 Leu-tRNA(Leu) + 3 Trp-tRNA(Trp) + 5 Met-tRNA(Met) + 2 Cys-tRNA(Cys) + 4 His-tRNA(His) + 9 Tyr-tRNA(Tyr) + 13 Ala-tRNA(Ala) + 7 Asn-tRNA(Asn) + 11 Gln-tRNA(Gln) + 12 Gly-tRNA(Gly) + 18 Lys-tRNA(Lys) + 8 Phe-tRNA(Phe) + 9 Pro-tRNA(Pro) + 7 Ser-tRNA(Ser) + 12 Thr-tRNA(Thr) + 17 Asp-tRNA(Asp) + 10 s_0428 + 18 s_0748 -> 866 H+ + 433 ADP + 866 phosphate + 433 GDP + 15 tRNA(Val), cytoplasmic + 19 tRNA(Ile), cytoplasmic + 17 tRNA(Leu), cytoplasmic + 3 tRNA(Trp), cytoplasmic + 5 tRNA(Met), cytoplasmic + 2 tRNA(Cys), cytoplasmic + 4 tRNA(His), cytoplasmic + 9 tRNA(Tyr), cytoplasmic + 13 tRNA(Ala), cytoplasmic + 7 tRNA(Asn), cytoplasmic + 11 tRNA(Gln), cytoplasmic + 12 tRNA(Gly), cytoplasmic + 18 tRNA(Lys), cytoplasmic + 8 tRNA(Phe), cytoplasmic + 9 tRNA(Pro), cytoplasmic + 7 tRNA(Ser), cytoplasmic + 12 tRNA(Thr), cytoplasmic + 17 tRNA(Asp), cytoplasmic + KLMA 10294 peptide + 10 s_1583 + 18 s_1591  (cytoplasm)

2277. KLMA_10294 folding into c
   KLMA 10294 peptide -> KLMA 10294 folding  (cytoplasm)

2278. r_0450_2_complex_formation
   KLMA 10294 folding -> r 0450 2 complex  (cytoplasm)

2279. r_0472_1_complex_formation
   KLMA 10294 folding -> r 0472 1 complex  (cytoplasm)

2280. r_0475_2_complex_formation
   KLMA 10294 folding -> r 0475 2 complex  (cytoplasm)

2281. r_0493_1_complex_formation
   KLMA 10294 folding -> r 0493 1 complex  (cytoplasm)

2282. KLMA_10294 Misfolding
   KLMA 10294 folding -> KLMA 10294 misfolding  (cytoplasm)

2283. KLMA_10294 Misfolding
   KLMA 10294 misfolding -> KLMA 10294 subunit  (cytoplasm)

2284. r_KLMA_10294_subunit_degradation
   279 ATP + 279 H2O + KLMA 10294 subunit -> 279 H+ + 279 ADP + 279 phosphate + 12 L-glycine + 7 L-serine + 18 L-glutamate + 11 L-glutamine + 17 L-aspartate + 13 L-alanine + 7 L-asparagine + 10 L-arginine + 12 L-threonine + 2 L-cysteine + 3 L-tryptophan + 5 L-methionine + 17 L-leucine + 15 L-valine + 19 L-isoleucine + 18 L-lysine + 9 L-proline + 4 L-histidine + 8 L-phenylalanine + 9 L-tyrosine  (cytoplasm)

2285. r_KLMA_10295_peptide_translation
   951 ATP + 1902 H2O + 951 GTP + 43 Val-tRNA(Val) + 44 Ile-tRNA(Ile) + 54 Leu-tRNA(Leu) + 11 Trp-tRNA(Trp) + 13 Met-tRNA(Met) + 12 Cys-tRNA(Cys) + 4 His-tRNA(His) + 26 Tyr-tRNA(Tyr) + 30 Ala-tRNA(Ala) + 13 Asn-tRNA(Asn) + 11 Gln-tRNA(Gln) + 44 Gly-tRNA(Gly) + 29 Lys-tRNA(Lys) + 21 Phe-tRNA(Phe) + 14 Pro-tRNA(Pro) + 43 Ser-tRNA(Ser) + 20 Thr-tRNA(Thr) + 14 Asp-tRNA(Asp) + 12 s_0428 + 17 s_0748 -> 1902 H+ + 951 ADP + 1902 phosphate + 951 GDP + 43 tRNA(Val), cytoplasmic + 44 tRNA(Ile), cytoplasmic + 54 tRNA(Leu), cytoplasmic + 11 tRNA(Trp), cytoplasmic + 13 tRNA(Met), cytoplasmic + 12 tRNA(Cys), cytoplasmic + 4 tRNA(His), cytoplasmic + 26 tRNA(Tyr), cytoplasmic + 30 tRNA(Ala), cytoplasmic + 13 tRNA(Asn), cytoplasmic + 11 tRNA(Gln), cytoplasmic + 44 tRNA(Gly), cytoplasmic + 29 tRNA(Lys), cytoplasmic + 21 tRNA(Phe), cytoplasmic + 14 tRNA(Pro), cytoplasmic + 43 tRNA(Ser), cytoplasmic + 20 tRNA(Thr), cytoplasmic + 14 tRNA(Asp), cytoplasmic + KLMA 10295 peptide + 12 s_1583 + 17 s_1591  (cytoplasm)

2286. KLMA_10295 signal peptide recognition
   KLMA 10295 peptide -> KLMA 10295 translocate 1  (cytoplasm)

2287. KLMA_10295 signal peptide recognition
   KLMA 10295 translocate 1 -> KLMA 10295 translocate 2  (cytoplasm)

2288. Biding of KLMA_10295-SRPC-SRC to the translocator SEC61C SRCPC and SRC dissociation
   2 H2O + 2 GTP + KLMA 10295 translocate 2 -> H+ + 2 phosphate + 2 GDP + KLMA 10295 translocate 3  (cytoplasm)

2289. Biding of KLMA_10295-SRPC-SRC to the translocator SEC61C alternative SRCPC and SRC dissociation
   2 H2O + 2 GTP + KLMA 10295 translocate 2 -> H+ + 2 phosphate + 2 GDP + KLMA 10295 translocate 3  (cytoplasm)

2290. r_KLMA_10297_peptide_translation
   679 ATP + 1358 H2O + 679 GTP + 24 Val-tRNA(Val) + 19 Ile-tRNA(Ile) + 36 Leu-tRNA(Leu) + 4 Trp-tRNA(Trp) + 7 Met-tRNA(Met) + 5 Cys-tRNA(Cys) + 9 His-tRNA(His) + 12 Tyr-tRNA(Tyr) + 20 Ala-tRNA(Ala) + 16 Asn-tRNA(Asn) + 8 Gln-tRNA(Gln) + 23 Gly-tRNA(Gly) + 19 Lys-tRNA(Lys) + 19 Phe-tRNA(Phe) + 17 Pro-tRNA(Pro) + 25 Ser-tRNA(Ser) + 22 Thr-tRNA(Thr) + 30 Asp-tRNA(Asp) + 6 s_0428 + 18 s_0748 -> 1358 H+ + 679 ADP + 1358 phosphate + 679 GDP + 24 tRNA(Val), cytoplasmic + 19 tRNA(Ile), cytoplasmic + 36 tRNA(Leu), cytoplasmic + 4 tRNA(Trp), cytoplasmic + 7 tRNA(Met), cytoplasmic + 5 tRNA(Cys), cytoplasmic + 9 tRNA(His), cytoplasmic + 12 tRNA(Tyr), cytoplasmic + 20 tRNA(Ala), cytoplasmic + 16 tRNA(Asn), cytoplasmic + 8 tRNA(Gln), cytoplasmic + 23 tRNA(Gly), cytoplasmic + 19 tRNA(Lys), cytoplasmic + 19 tRNA(Phe), cytoplasmic + 17 tRNA(Pro), cytoplasmic + 25 tRNA(Ser), cytoplasmic + 22 tRNA(Thr), cytoplasmic + 30 tRNA(Asp), cytoplasmic + KLMA 10297 peptide + 6 s_1583 + 18 s_1591  (cytoplasm)

2291. KLMA_10297 folding into c
   KLMA 10297 peptide -> KLMA 10297 folding  (cytoplasm)

2292. r_0545_complex_formation
   KLMA 10297 folding -> r 0545 complex  (cytoplasm)

2293. r_0959_complex_formation
   KLMA 10297 folding -> r 0959 complex  (cytoplasm)

2294. r_0969_complex_formation
   KLMA 10297 folding -> r 0969 complex  (cytoplasm)

2295. KLMA_10297 Misfolding
   KLMA 10297 folding -> KLMA 10297 misfolding  (cytoplasm)

2296. KLMA_10297 Misfolding
   KLMA 10297 misfolding -> KLMA 10297 subunit  (cytoplasm)

2297. r_KLMA_10297_subunit_degradation
   439 ATP + 439 H2O + KLMA 10297 subunit -> 439 H+ + 439 ADP + 439 phosphate + 23 L-glycine + 25 L-serine + 18 L-glutamate + 8 L-glutamine + 30 L-aspartate + 20 L-alanine + 16 L-asparagine + 6 L-arginine + 22 L-threonine + 5 L-cysteine + 4 L-tryptophan + 7 L-methionine + 36 L-leucine + 24 L-valine + 19 L-isoleucine + 19 L-lysine + 17 L-proline + 9 L-histidine + 19 L-phenylalanine + 12 L-tyrosine  (cytoplasm)

2298. r_KLMA_10298_peptide_translation
   1031 ATP + 2062 H2O + 1031 GTP + 27 Val-tRNA(Val) + 44 Ile-tRNA(Ile) + 62 Leu-tRNA(Leu) + 9 Trp-tRNA(Trp) + 14 Met-tRNA(Met) + 7 Cys-tRNA(Cys) + 7 His-tRNA(His) + 22 Tyr-tRNA(Tyr) + 24 Ala-tRNA(Ala) + 30 Asn-tRNA(Asn) + 21 Gln-tRNA(Gln) + 28 Gly-tRNA(Gly) + 41 Lys-tRNA(Lys) + 22 Phe-tRNA(Phe) + 24 Pro-tRNA(Pro) + 30 Ser-tRNA(Ser) + 29 Thr-tRNA(Thr) + 23 Asp-tRNA(Asp) + 21 s_0428 + 30 s_0748 -> 2062 H+ + 1031 ADP + 2062 phosphate + 1031 GDP + 27 tRNA(Val), cytoplasmic + 44 tRNA(Ile), cytoplasmic + 62 tRNA(Leu), cytoplasmic + 9 tRNA(Trp), cytoplasmic + 14 tRNA(Met), cytoplasmic + 7 tRNA(Cys), cytoplasmic + 7 tRNA(His), cytoplasmic + 22 tRNA(Tyr), cytoplasmic + 24 tRNA(Ala), cytoplasmic + 30 tRNA(Asn), cytoplasmic + 21 tRNA(Gln), cytoplasmic + 28 tRNA(Gly), cytoplasmic + 41 tRNA(Lys), cytoplasmic + 22 tRNA(Phe), cytoplasmic + 24 tRNA(Pro), cytoplasmic + 30 tRNA(Ser), cytoplasmic + 29 tRNA(Thr), cytoplasmic + 23 tRNA(Asp), cytoplasmic + KLMA 10298 peptide + 21 s_1583 + 30 s_1591  (cytoplasm)

2299. KLMA_10298 signal peptide recognition
   KLMA 10298 peptide -> KLMA 10298 translocate 1  (cytoplasm)

2300. KLMA_10298 signal peptide recognition
   KLMA 10298 translocate 1 -> KLMA 10298 translocate 2  (cytoplasm)

2301. Biding of KLMA_10298-SRPC-SRC to the translocator SEC61C SRCPC and SRC dissociation
   2 H2O + 2 GTP + KLMA 10298 translocate 2 -> H+ + 2 phosphate + 2 GDP + KLMA 10298 translocate 3  (cytoplasm)

2302. Biding of KLMA_10298-SRPC-SRC to the translocator SEC61C alternative SRCPC and SRC dissociation
   2 H2O + 2 GTP + KLMA 10298 translocate 2 -> H+ + 2 phosphate + 2 GDP + KLMA 10298 translocate 3  (cytoplasm)

2303. r_KLMA_10305_peptide_translation
   463 ATP + 926 H2O + 463 GTP + 15 Val-tRNA(Val) + 17 Ile-tRNA(Ile) + 19 Leu-tRNA(Leu) + 6 Met-tRNA(Met) + 3 Cys-tRNA(Cys) + 8 His-tRNA(His) + 7 Tyr-tRNA(Tyr) + 14 Ala-tRNA(Ala) + 16 Asn-tRNA(Asn) + 12 Gln-tRNA(Gln) + 14 Gly-tRNA(Gly) + 12 Lys-tRNA(Lys) + 10 Phe-tRNA(Phe) + 2 Pro-tRNA(Pro) + 13 Ser-tRNA(Ser) + 12 Thr-tRNA(Thr) + 20 Asp-tRNA(Asp) + 17 s_0428 + 14 s_0748 -> 926 H+ + 463 ADP + 926 phosphate + 463 GDP + 15 tRNA(Val), cytoplasmic + 17 tRNA(Ile), cytoplasmic + 19 tRNA(Leu), cytoplasmic + 6 tRNA(Met), cytoplasmic + 3 tRNA(Cys), cytoplasmic + 8 tRNA(His), cytoplasmic + 7 tRNA(Tyr), cytoplasmic + 14 tRNA(Ala), cytoplasmic + 16 tRNA(Asn), cytoplasmic + 12 tRNA(Gln), cytoplasmic + 14 tRNA(Gly), cytoplasmic + 12 tRNA(Lys), cytoplasmic + 10 tRNA(Phe), cytoplasmic + 2 tRNA(Pro), cytoplasmic + 13 tRNA(Ser), cytoplasmic + 12 tRNA(Thr), cytoplasmic + 20 tRNA(Asp), cytoplasmic + KLMA 10305 peptide + 17 s_1583 + 14 s_1591  (cytoplasm)

2304. KLMA_10305 folding into c
   KLMA 10305 peptide -> KLMA 10305 folding  (cytoplasm)

2305. r_0024_4_fwd_complex_formation
   KLMA 10305 folding -> r 0024 4 fwd complex  (cytoplasm)

2306. r_0024_4_rvs_complex_formation
   KLMA 10305 folding -> r 0024 4 rvs complex  (cytoplasm)

2307. KLMA_10305 Misfolding
   KLMA 10305 folding -> KLMA 10305 misfolding  (cytoplasm)

2308. KLMA_10305 Misfolding
   KLMA 10305 misfolding -> KLMA 10305 subunit  (cytoplasm)

2309. r_KLMA_10305_subunit_degradation
   299 ATP + 299 H2O + KLMA 10305 subunit -> 299 H+ + 299 ADP + 299 phosphate + 14 L-glycine + 13 L-serine + 14 L-glutamate + 12 L-glutamine + 20 L-aspartate + 14 L-alanine + 16 L-asparagine + 17 L-arginine + 12 L-threonine + 3 L-cysteine + 6 L-methionine + 19 L-leucine + 15 L-valine + 17 L-isoleucine + 12 L-lysine + 2 L-proline + 8 L-histidine + 10 L-phenylalanine + 7 L-tyrosine  (cytoplasm)

2310. r_KLMA_10311_peptide_translation
   1027 ATP + 2054 H2O + 1027 GTP + 38 Val-tRNA(Val) + 47 Ile-tRNA(Ile) + 70 Leu-tRNA(Leu) + 3 Trp-tRNA(Trp) + 10 Met-tRNA(Met) + 12 Cys-tRNA(Cys) + 8 His-tRNA(His) + 25 Tyr-tRNA(Tyr) + 29 Ala-tRNA(Ala) + 15 Asn-tRNA(Asn) + 14 Gln-tRNA(Gln) + 37 Gly-tRNA(Gly) + 22 Lys-tRNA(Lys) + 38 Phe-tRNA(Phe) + 22 Pro-tRNA(Pro) + 37 Ser-tRNA(Ser) + 34 Thr-tRNA(Thr) + 18 Asp-tRNA(Asp) + 14 s_0428 + 20 s_0748 -> 2054 H+ + 1027 ADP + 2054 phosphate + 1027 GDP + 38 tRNA(Val), cytoplasmic + 47 tRNA(Ile), cytoplasmic + 70 tRNA(Leu), cytoplasmic + 3 tRNA(Trp), cytoplasmic + 10 tRNA(Met), cytoplasmic + 12 tRNA(Cys), cytoplasmic + 8 tRNA(His), cytoplasmic + 25 tRNA(Tyr), cytoplasmic + 29 tRNA(Ala), cytoplasmic + 15 tRNA(Asn), cytoplasmic + 14 tRNA(Gln), cytoplasmic + 37 tRNA(Gly), cytoplasmic + 22 tRNA(Lys), cytoplasmic + 38 tRNA(Phe), cytoplasmic + 22 tRNA(Pro), cytoplasmic + 37 tRNA(Ser), cytoplasmic + 34 tRNA(Thr), cytoplasmic + 18 tRNA(Asp), cytoplasmic + KLMA 10311 peptide + 14 s_1583 + 20 s_1591  (cytoplasm)

2311. KLMA_10311 signal peptide recognition
   KLMA 10311 peptide -> KLMA 10311 translocate 1  (cytoplasm)

2312. KLMA_10311 signal peptide recognition
   KLMA 10311 translocate 1 -> KLMA 10311 translocate 2  (cytoplasm)

2313. Biding of KLMA_10311-SRPC-SRC to the translocator SEC61C SRCPC and SRC dissociation
   2 H2O + 2 GTP + KLMA 10311 translocate 2 -> H+ + 2 phosphate + 2 GDP + KLMA 10311 translocate 3  (cytoplasm)

2314. Biding of KLMA_10311-SRPC-SRC to the translocator SEC61C alternative SRCPC and SRC dissociation
   2 H2O + 2 GTP + KLMA 10311 translocate 2 -> H+ + 2 phosphate + 2 GDP + KLMA 10311 translocate 3  (cytoplasm)

2315. r_KLMA_10313_peptide_translation
   901 ATP + 1802 H2O + 901 GTP + 26 Val-tRNA(Val) + 38 Ile-tRNA(Ile) + 47 Leu-tRNA(Leu) + 4 Trp-tRNA(Trp) + 7 Met-tRNA(Met) + 5 Cys-tRNA(Cys) + 11 His-tRNA(His) + 17 Tyr-tRNA(Tyr) + 31 Ala-tRNA(Ala) + 26 Asn-tRNA(Asn) + 15 Gln-tRNA(Gln) + 26 Gly-tRNA(Gly) + 25 Lys-tRNA(Lys) + 14 Phe-tRNA(Phe) + 18 Pro-tRNA(Pro) + 40 Ser-tRNA(Ser) + 28 Thr-tRNA(Thr) + 22 Asp-tRNA(Asp) + 17 s_0428 + 33 s_0748 -> 1802 H+ + 901 ADP + 1802 phosphate + 901 GDP + 26 tRNA(Val), cytoplasmic + 38 tRNA(Ile), cytoplasmic + 47 tRNA(Leu), cytoplasmic + 4 tRNA(Trp), cytoplasmic + 7 tRNA(Met), cytoplasmic + 5 tRNA(Cys), cytoplasmic + 11 tRNA(His), cytoplasmic + 17 tRNA(Tyr), cytoplasmic + 31 tRNA(Ala), cytoplasmic + 26 tRNA(Asn), cytoplasmic + 15 tRNA(Gln), cytoplasmic + 26 tRNA(Gly), cytoplasmic + 25 tRNA(Lys), cytoplasmic + 14 tRNA(Phe), cytoplasmic + 18 tRNA(Pro), cytoplasmic + 40 tRNA(Ser), cytoplasmic + 28 tRNA(Thr), cytoplasmic + 22 tRNA(Asp), cytoplasmic + KLMA 10313 peptide + 17 s_1583 + 33 s_1591  (cytoplasm)

2316. KLMA_10313 folding into c
   KLMA 10313 peptide -> KLMA 10313 folding  (cytoplasm)

2317. r_1061_complex_formation
   KLMA 10313 folding -> r 1061 complex  (cytoplasm)

2318. KLMA_10313 Misfolding
   KLMA 10313 folding -> KLMA 10313 misfolding  (cytoplasm)

2319. KLMA_10313 Misfolding
   KLMA 10313 misfolding -> KLMA 10313 subunit  (cytoplasm)

2320. r_KLMA_10313_subunit_degradation
   583 ATP + 583 H2O + KLMA 10313 subunit -> 583 H+ + 583 ADP + 583 phosphate + 26 L-glycine + 40 L-serine + 33 L-glutamate + 15 L-glutamine + 22 L-aspartate + 31 L-alanine + 26 L-asparagine + 17 L-arginine + 28 L-threonine + 5 L-cysteine + 4 L-tryptophan + 7 L-methionine + 47 L-leucine + 26 L-valine + 38 L-isoleucine + 25 L-lysine + 18 L-proline + 11 L-histidine + 14 L-phenylalanine + 17 L-tyrosine  (cytoplasm)

2321. r_KLMA_10316_peptide_translation
   525 ATP + 1050 H2O + 525 GTP + 15 Val-tRNA(Val) + 23 Ile-tRNA(Ile) + 26 Leu-tRNA(Leu) + Trp-tRNA(Trp) + 4 Met-tRNA(Met) + Cys-tRNA(Cys) + 5 His-tRNA(His) + 11 Tyr-tRNA(Tyr) + 7 Ala-tRNA(Ala) + 17 Asn-tRNA(Asn) + 5 Gln-tRNA(Gln) + 15 Gly-tRNA(Gly) + 23 Lys-tRNA(Lys) + 15 Phe-tRNA(Phe) + 14 Pro-tRNA(Pro) + 15 Ser-tRNA(Ser) + 22 Thr-tRNA(Thr) + 11 Asp-tRNA(Asp) + 10 s_0428 + 22 s_0748 -> 1050 H+ + 525 ADP + 1050 phosphate + 525 GDP + 15 tRNA(Val), cytoplasmic + 23 tRNA(Ile), cytoplasmic + 26 tRNA(Leu), cytoplasmic + tRNA(Trp), cytoplasmic + 4 tRNA(Met), cytoplasmic + tRNA(Cys), cytoplasmic + 5 tRNA(His), cytoplasmic + 11 tRNA(Tyr), cytoplasmic + 7 tRNA(Ala), cytoplasmic + 17 tRNA(Asn), cytoplasmic + 5 tRNA(Gln), cytoplasmic + 15 tRNA(Gly), cytoplasmic + 23 tRNA(Lys), cytoplasmic + 15 tRNA(Phe), cytoplasmic + 14 tRNA(Pro), cytoplasmic + 15 tRNA(Ser), cytoplasmic + 22 tRNA(Thr), cytoplasmic + 11 tRNA(Asp), cytoplasmic + KLMA 10316 peptide + 10 s_1583 + 22 s_1591  (cytoplasm)

2322. KLMA_10316 folding into c
   KLMA 10316 peptide -> KLMA 10316 folding  (cytoplasm)

2323. r_1030_fwd_complex_formation
   KLMA 10316 folding -> r 1030 fwd complex  (cytoplasm)

2324. r_1030_rvs_complex_formation
   KLMA 10316 folding -> r 1030 rvs complex  (cytoplasm)

2325. KLMA_10316 Misfolding
   KLMA 10316 folding -> KLMA 10316 misfolding  (cytoplasm)

2326. KLMA_10316 Misfolding
   KLMA 10316 misfolding -> KLMA 10316 subunit  (cytoplasm)

2327. r_KLMA_10316_subunit_degradation
   339 ATP + 339 H2O + KLMA 10316 subunit -> 339 H+ + 339 ADP + 339 phosphate + 15 L-glycine + 15 L-serine + 22 L-glutamate + 5 L-glutamine + 11 L-aspartate + 7 L-alanine + 17 L-asparagine + 10 L-arginine + 22 L-threonine + L-cysteine + L-tryptophan + 4 L-methionine + 26 L-leucine + 15 L-valine + 23 L-isoleucine + 23 L-lysine + 14 L-proline + 5 L-histidine + 15 L-phenylalanine + 11 L-tyrosine  (cytoplasm)

2328. r_KLMA_10317_peptide_translation
   1051 ATP + 2102 H2O + 1051 GTP + 46 Val-tRNA(Val) + 40 Ile-tRNA(Ile) + 45 Leu-tRNA(Leu) + 7 Trp-tRNA(Trp) + 10 Met-tRNA(Met) + 6 Cys-tRNA(Cys) + 16 His-tRNA(His) + 13 Tyr-tRNA(Tyr) + 35 Ala-tRNA(Ala) + 20 Asn-tRNA(Asn) + 15 Gln-tRNA(Gln) + 40 Gly-tRNA(Gly) + 34 Lys-tRNA(Lys) + 23 Phe-tRNA(Phe) + 26 Pro-tRNA(Pro) + 24 Ser-tRNA(Ser) + 31 Thr-tRNA(Thr) + 30 Asp-tRNA(Asp) + 24 s_0428 + 40 s_0748 -> 2102 H+ + 1051 ADP + 2102 phosphate + 1051 GDP + 46 tRNA(Val), cytoplasmic + 40 tRNA(Ile), cytoplasmic + 45 tRNA(Leu), cytoplasmic + 7 tRNA(Trp), cytoplasmic + 10 tRNA(Met), cytoplasmic + 6 tRNA(Cys), cytoplasmic + 16 tRNA(His), cytoplasmic + 13 tRNA(Tyr), cytoplasmic + 35 tRNA(Ala), cytoplasmic + 20 tRNA(Asn), cytoplasmic + 15 tRNA(Gln), cytoplasmic + 40 tRNA(Gly), cytoplasmic + 34 tRNA(Lys), cytoplasmic + 23 tRNA(Phe), cytoplasmic + 26 tRNA(Pro), cytoplasmic + 24 tRNA(Ser), cytoplasmic + 31 tRNA(Thr), cytoplasmic + 30 tRNA(Asp), cytoplasmic + KLMA 10317 peptide + 24 s_1583 + 40 s_1591  (cytoplasm)

2329. KLMA_10317 folding into c
   KLMA 10317 peptide -> KLMA 10317 folding  (cytoplasm)

2330. r_0476_complex_formation
   KLMA 10317 folding -> r 0476 complex  (cytoplasm)

2331. r_0477_complex_formation
   KLMA 10317 folding -> r 0477 complex  (cytoplasm)

2332. KLMA_10317 Misfolding
   KLMA 10317 folding -> KLMA 10317 misfolding  (cytoplasm)

2333. KLMA_10317 Misfolding
   KLMA 10317 misfolding -> KLMA 10317 subunit  (cytoplasm)

2334. r_KLMA_10317_subunit_degradation
   681 ATP + 681 H2O + KLMA 10317 subunit -> 681 H+ + 681 ADP + 681 phosphate + 40 L-glycine + 24 L-serine + 40 L-glutamate + 15 L-glutamine + 30 L-aspartate + 35 L-alanine + 20 L-asparagine + 24 L-arginine + 31 L-threonine + 6 L-cysteine + 7 L-tryptophan + 10 L-methionine + 45 L-leucine + 46 L-valine + 40 L-isoleucine + 34 L-lysine + 26 L-proline + 16 L-histidine + 23 L-phenylalanine + 13 L-tyrosine  (cytoplasm)

2335. r_KLMA_10331_peptide_translation
   601 ATP + 1202 H2O + 601 GTP + 18 Val-tRNA(Val) + 18 Ile-tRNA(Ile) + 29 Leu-tRNA(Leu) + 4 Trp-tRNA(Trp) + 6 Met-tRNA(Met) + 4 Cys-tRNA(Cys) + 10 His-tRNA(His) + 7 Tyr-tRNA(Tyr) + 26 Ala-tRNA(Ala) + 13 Asn-tRNA(Asn) + 11 Gln-tRNA(Gln) + 15 Gly-tRNA(Gly) + 22 Lys-tRNA(Lys) + 11 Phe-tRNA(Phe) + 19 Pro-tRNA(Pro) + 19 Ser-tRNA(Ser) + 18 Thr-tRNA(Thr) + 16 Asp-tRNA(Asp) + 11 s_0428 + 23 s_0748 -> 1202 H+ + 601 ADP + 1202 phosphate + 601 GDP + 18 tRNA(Val), cytoplasmic + 18 tRNA(Ile), cytoplasmic + 29 tRNA(Leu), cytoplasmic + 4 tRNA(Trp), cytoplasmic + 6 tRNA(Met), cytoplasmic + 4 tRNA(Cys), cytoplasmic + 10 tRNA(His), cytoplasmic + 7 tRNA(Tyr), cytoplasmic + 26 tRNA(Ala), cytoplasmic + 13 tRNA(Asn), cytoplasmic + 11 tRNA(Gln), cytoplasmic + 15 tRNA(Gly), cytoplasmic + 22 tRNA(Lys), cytoplasmic + 11 tRNA(Phe), cytoplasmic + 19 tRNA(Pro), cytoplasmic + 19 tRNA(Ser), cytoplasmic + 18 tRNA(Thr), cytoplasmic + 16 tRNA(Asp), cytoplasmic + KLMA 10331 peptide + 11 s_1583 + 23 s_1591  (cytoplasm)

2336. KLMA_10331 folding into c
   KLMA 10331 peptide -> KLMA 10331 folding  (cytoplasm)

2337. r_0056_2_complex_formation
   KLMA 10331 folding -> r 0056 2 complex  (cytoplasm)

2338. r_0067_2_complex_formation
   KLMA 10331 folding -> r 0067 2 complex  (cytoplasm)

2339. KLMA_10331 Misfolding
   KLMA 10331 folding -> KLMA 10331 misfolding  (cytoplasm)

2340. KLMA_10331 Misfolding
   KLMA 10331 misfolding -> KLMA 10331 subunit  (cytoplasm)

2341. r_KLMA_10331_subunit_degradation
   388 ATP + 388 H2O + KLMA 10331 subunit -> 388 H+ + 388 ADP + 388 phosphate + 15 L-glycine + 19 L-serine + 23 L-glutamate + 11 L-glutamine + 16 L-aspartate + 26 L-alanine + 13 L-asparagine + 11 L-arginine + 18 L-threonine + 4 L-cysteine + 4 L-tryptophan + 6 L-methionine + 29 L-leucine + 18 L-valine + 18 L-isoleucine + 22 L-lysine + 19 L-proline + 10 L-histidine + 11 L-phenylalanine + 7 L-tyrosine  (cytoplasm)

2342. r_KLMA_10336_peptide_translation
   851 ATP + 1702 H2O + 851 GTP + 34 Val-tRNA(Val) + 28 Ile-tRNA(Ile) + 36 Leu-tRNA(Leu) + Trp-tRNA(Trp) + 11 Met-tRNA(Met) + 6 Cys-tRNA(Cys) + 5 His-tRNA(His) + 11 Tyr-tRNA(Tyr) + 45 Ala-tRNA(Ala) + 18 Asn-tRNA(Asn) + 20 Gln-tRNA(Gln) + 36 Gly-tRNA(Gly) + 36 Lys-tRNA(Lys) + 14 Phe-tRNA(Phe) + 9 Pro-tRNA(Pro) + 28 Ser-tRNA(Ser) + 19 Thr-tRNA(Thr) + 26 Asp-tRNA(Asp) + 14 s_0428 + 28 s_0748 -> 1702 H+ + 851 ADP + 1702 phosphate + 851 GDP + 34 tRNA(Val), cytoplasmic + 28 tRNA(Ile), cytoplasmic + 36 tRNA(Leu), cytoplasmic + tRNA(Trp), cytoplasmic + 11 tRNA(Met), cytoplasmic + 6 tRNA(Cys), cytoplasmic + 5 tRNA(His), cytoplasmic + 11 tRNA(Tyr), cytoplasmic + 45 tRNA(Ala), cytoplasmic + 18 tRNA(Asn), cytoplasmic + 20 tRNA(Gln), cytoplasmic + 36 tRNA(Gly), cytoplasmic + 36 tRNA(Lys), cytoplasmic + 14 tRNA(Phe), cytoplasmic + 9 tRNA(Pro), cytoplasmic + 28 tRNA(Ser), cytoplasmic + 19 tRNA(Thr), cytoplasmic + 26 tRNA(Asp), cytoplasmic + KLMA 10336 peptide + 14 s_1583 + 28 s_1591  (cytoplasm)

2343. r_KLMA_10341_peptide_translation
   1959 ATP + 3918 H2O + 1959 GTP + 81 Val-tRNA(Val) + 62 Ile-tRNA(Ile) + 74 Leu-tRNA(Leu) + 13 Trp-tRNA(Trp) + 22 Met-tRNA(Met) + 10 Cys-tRNA(Cys) + 21 His-tRNA(His) + 29 Tyr-tRNA(Tyr) + 81 Ala-tRNA(Ala) + 40 Asn-tRNA(Asn) + 35 Gln-tRNA(Gln) + 81 Gly-tRNA(Gly) + 66 Lys-tRNA(Lys) + 32 Phe-tRNA(Phe) + 27 Pro-tRNA(Pro) + 67 Ser-tRNA(Ser) + 59 Thr-tRNA(Thr) + 60 Asp-tRNA(Asp) + 45 s_0428 + 74 s_0748 -> 3918 H+ + 1959 ADP + 3918 phosphate + 1959 GDP + 81 tRNA(Val), cytoplasmic + 62 tRNA(Ile), cytoplasmic + 74 tRNA(Leu), cytoplasmic + 13 tRNA(Trp), cytoplasmic + 22 tRNA(Met), cytoplasmic + 10 tRNA(Cys), cytoplasmic + 21 tRNA(His), cytoplasmic + 29 tRNA(Tyr), cytoplasmic + 81 tRNA(Ala), cytoplasmic + 40 tRNA(Asn), cytoplasmic + 35 tRNA(Gln), cytoplasmic + 81 tRNA(Gly), cytoplasmic + 66 tRNA(Lys), cytoplasmic + 32 tRNA(Phe), cytoplasmic + 27 tRNA(Pro), cytoplasmic + 67 tRNA(Ser), cytoplasmic + 59 tRNA(Thr), cytoplasmic + 60 tRNA(Asp), cytoplasmic + KLMA 10341 peptide + 45 s_1583 + 74 s_1591  (cytoplasm)

2344. KLMA_10341 folding into c
   KLMA 10341 peptide -> KLMA 10341 folding  (cytoplasm)

2345. r_0032_complex_formation
   KLMA 60461 folding + KLMA 10341 folding -> r 0032 complex  (cytoplasm)

2346. r_0097_complex_formation
   KLMA 60461 folding + KLMA 10341 folding -> r 0097 complex  (cytoplasm)

2347. KLMA_10341 Misfolding
   KLMA 10341 folding -> KLMA 10341 misfolding  (cytoplasm)

2348. KLMA_10341 Misfolding
   KLMA 10341 misfolding -> KLMA 10341 subunit  (cytoplasm)

2349. r_KLMA_10341_subunit_degradation
   1271 ATP + 1271 H2O + KLMA 10341 subunit -> 1271 H+ + 1271 ADP + 1271 phosphate + 81 L-glycine + 67 L-serine + 74 L-glutamate + 35 L-glutamine + 60 L-aspartate + 81 L-alanine + 40 L-asparagine + 45 L-arginine + 59 L-threonine + 10 L-cysteine + 13 L-tryptophan + 22 L-methionine + 74 L-leucine + 81 L-valine + 62 L-isoleucine + 66 L-lysine + 27 L-proline + 21 L-histidine + 32 L-phenylalanine + 29 L-tyrosine  (cytoplasm)

2350. r_KLMA_10342_peptide_translation
   815 ATP + 1630 H2O + 815 GTP + 25 Val-tRNA(Val) + 43 Ile-tRNA(Ile) + 39 Leu-tRNA(Leu) + 8 Trp-tRNA(Trp) + 11 Met-tRNA(Met) + 10 Cys-tRNA(Cys) + 16 His-tRNA(His) + 21 Tyr-tRNA(Tyr) + 24 Ala-tRNA(Ala) + 7 Asn-tRNA(Asn) + 8 Gln-tRNA(Gln) + 28 Gly-tRNA(Gly) + 17 Lys-tRNA(Lys) + 23 Phe-tRNA(Phe) + 22 Pro-tRNA(Pro) + 24 Ser-tRNA(Ser) + 23 Thr-tRNA(Thr) + 20 Asp-tRNA(Asp) + 21 s_0428 + 17 s_0748 -> 1630 H+ + 815 ADP + 1630 phosphate + 815 GDP + 25 tRNA(Val), cytoplasmic + 43 tRNA(Ile), cytoplasmic + 39 tRNA(Leu), cytoplasmic + 8 tRNA(Trp), cytoplasmic + 11 tRNA(Met), cytoplasmic + 10 tRNA(Cys), cytoplasmic + 16 tRNA(His), cytoplasmic + 21 tRNA(Tyr), cytoplasmic + 24 tRNA(Ala), cytoplasmic + 7 tRNA(Asn), cytoplasmic + 8 tRNA(Gln), cytoplasmic + 28 tRNA(Gly), cytoplasmic + 17 tRNA(Lys), cytoplasmic + 23 tRNA(Phe), cytoplasmic + 22 tRNA(Pro), cytoplasmic + 24 tRNA(Ser), cytoplasmic + 23 tRNA(Thr), cytoplasmic + 20 tRNA(Asp), cytoplasmic + KLMA 10342 peptide + 21 s_1583 + 17 s_1591  (cytoplasm)

2351. KLMA_10342_Post_translation_PSTA_sec_RAC_complex
   KLMA 10342 peptide -> KLMA 10342 translocate 1  (cytoplasm)

2352. KLMA_10342_Post_translation_PSTA_sec_Ssa1_Ydj1_Snl1_complex
   ATP + H2O + KLMA 10342 translocate 1 -> H+ + ADP + phosphate + KLMA 10342 translocate 2  (cytoplasm)

2353. KLMA_10342_Post_translation_PSTA_sec_SEC61SEC63C_complex
   KLMA 10342 translocate 2 -> KLMA 10342 translocate 3  (cytoplasm)

2354. r_KLMA_10350_peptide_translation
   847 ATP + 1694 H2O + 847 GTP + 25 Val-tRNA(Val) + 18 Ile-tRNA(Ile) + 37 Leu-tRNA(Leu) + 10 Trp-tRNA(Trp) + 11 Met-tRNA(Met) + 9 Cys-tRNA(Cys) + 9 His-tRNA(His) + 27 Tyr-tRNA(Tyr) + 17 Ala-tRNA(Ala) + 22 Asn-tRNA(Asn) + 11 Gln-tRNA(Gln) + 18 Gly-tRNA(Gly) + 20 Lys-tRNA(Lys) + 31 Phe-tRNA(Phe) + 17 Pro-tRNA(Pro) + 36 Ser-tRNA(Ser) + 14 Thr-tRNA(Thr) + 31 Asp-tRNA(Asp) + 27 s_0428 + 33 s_0748 -> 1694 H+ + 847 ADP + 1694 phosphate + 847 GDP + 25 tRNA(Val), cytoplasmic + 18 tRNA(Ile), cytoplasmic + 37 tRNA(Leu), cytoplasmic + 10 tRNA(Trp), cytoplasmic + 11 tRNA(Met), cytoplasmic + 9 tRNA(Cys), cytoplasmic + 9 tRNA(His), cytoplasmic + 27 tRNA(Tyr), cytoplasmic + 17 tRNA(Ala), cytoplasmic + 22 tRNA(Asn), cytoplasmic + 11 tRNA(Gln), cytoplasmic + 18 tRNA(Gly), cytoplasmic + 20 tRNA(Lys), cytoplasmic + 31 tRNA(Phe), cytoplasmic + 17 tRNA(Pro), cytoplasmic + 36 tRNA(Ser), cytoplasmic + 14 tRNA(Thr), cytoplasmic + 31 tRNA(Asp), cytoplasmic + KLMA 10350 peptide + 27 s_1583 + 33 s_1591  (cytoplasm)

2355. KLMA_10350 signal peptide recognition
   KLMA 10350 peptide -> KLMA 10350 translocate 1  (cytoplasm)

2356. KLMA_10350 signal peptide recognition
   KLMA 10350 translocate 1 -> KLMA 10350 translocate 2  (cytoplasm)

2357. Biding of KLMA_10350-SRPC-SRC to the translocator SEC61C SRCPC and SRC dissociation
   2 H2O + 2 GTP + KLMA 10350 translocate 2 -> H+ + 2 phosphate + 2 GDP + KLMA 10350 translocate 3  (cytoplasm)